Pathway: Sphingolipid metabolism - Escherichia coli O103:H2 12009 (EHEC)
KEGG pathway eoh00600
Organism: Escherichia coli O103:H2 12009 (EHEC) (Prokaryotes > Bacteria > Enterobacteria > Escherichia)
Projected from a reference pathway through KEGG orthologs, so not all of it need apply to this organism.
Class: Metabolism > Lipid metabolism

Reactions
Digalactosylceramide => Galactosylceramide. Digalactosylceramide + H2O <=> Galactosylceramide + D-Galactose (R04019, EC 3.2.1.22). Catalysed by alpha-galactosidase: melA (ECO103_4871).
Lactosylceramide => Glucosylceramide. Lactosylceramide + H2O <=> Glucosylceramide + D-Galactose (R03355, EC 3.2.1.23). Catalysed by beta-galactosidase: lacZ (ECO103_0326).
alpha-D-Galactosyl-(1->4)-beta-D-galactosyl-(1->4)-beta-D-glucosyl-(1<->1)-ceramide => Lactosylceramide. alpha-D-Galactosyl-(1->4)-beta-D-galactosyl-(1->4)-beta-D-glucosyl-(1<->1)-ceramide + H2O <=> D-Galactose + Lactosylceramide (R03618, EC 3.2.1.22). Catalysed by alpha-galactosidase: melA.
